A KEGG organism pathway
Organism: Nocardioides dokdonensis (Prokaryotes > Bacteria > Actinomycetota > Nocardioides)
Genes are placed on KEGG's reference pathway by orthology. The organism may not use every step.

## Reaction sequence 1 (genes listed for only part of it)
1) Nitrate => Nitrite. Nitrite + Acceptor + H2O <=> Nitrate + Reduced acceptor (R00798, EC 1.7.99.-). Catalysed by nitrate reductase / nitrite oxidoreductase, alpha subunit: narG (I601_3631); nitrate reductase / nitrite oxidoreductase, beta subunit: narY (I601_3630); nitrate reductase gamma subunit: narX_1 (I601_3628). Alternatively: Nitrate + Hydroquinone <=> Nitrite + Quinone + H2O (R09497, EC 1.7.5.1). Catalysed by nitrate reductase / nitrite oxidoreductase, alpha subunit: narG; nitrate reductase / nitrite oxidoreductase, beta subunit: narY; nitrate reductase gamma subunit: narX_1.
2) Nitrite => Ammonia. Reaction R00787 or R05712. No gene is listed for this step.

This pathway is Nitrogen cycle - Nocardioides dokdonensis.
KEGG pathway ndk01310
Class: Pathway map

This map is essentially the same as map00910 Nitrogen metabolism, but an emphasis here is how chemical compounds are transformed as a biogeochemical cycle and how different microorganisms are involved in specific transformation processes represented by KEGG module M numbers. They include: nitrogen fixation of converting atmospheric nitrogen to ammonia by diazotrophs, such as Rhizobium and Klebsiella, nitrification or oxidation of ammonia to nitrite and nitrate by denitrifying bacteria, such as Nitrosospira, denitrification or reduction of nitrate ultimately to molecular nitrogen by denitrifying bacteria, such as Pseudomonas, dissimilatory nitrate reduction from nitrate to ammonia by many bacteria including Enterobacteria, and annamox or anaerobic ammonium oxidation for conversion of nitrite and ammonium ion directly to molecular nitrogen by certain Planctomycetota. In the nitrogen cycle, eukaryotes are involved only in the energy-consuming assimilatory nitrate reduction. More details of organism groups responsible for each transformation step can be viewed from Taxonomy mapping.
